A KEGG organism pathway
Organism: Citrobacter sp. Y3 (Prokaryotes > Bacteria > Enterobacteria > Citrobacter)
Genes are placed on KEGG's reference pathway by orthology. The organism may not use every step.
Only part of this genome's gene assignments is listed here.

[Reaction sequence 1]
Step 1: Chorismate <=> Isochorismate (R01717, EC 5.4.4.2). Catalysed by menaquinone-specific isochorismate synthase: menF (HAP28_17185).
Step 2: Isochorismate => 2-Succinyl-5-enolpyruvyl-6-hydroxy-3-cyclohexene-1-carboxylate. Isochorismate + 2-Oxoglutarate <=> 2-Succinyl-5-enolpyruvyl-6-hydroxy-3-cyclohexene-1-carboxylate + CO2 (R08165, EC 2.2.1.9). Catalysed by 2-succinyl-5-enolpyruvyl-6-hydroxy-3-cyclohexene-1-carboxylate synthase: menD (HAP28_17180).
Step 3: 2-Succinyl-5-enolpyruvyl-6-hydroxy-3-cyclohexene-1-carboxylate => (1R,6R)-6-Hydroxy-2-succinylcyclohexa-2,4-diene-1-carboxylate. 2-Succinyl-5-enolpyruvyl-6-hydroxy-3-cyclohexene-1-carboxylate <=> (1R,6R)-6-Hydroxy-2-succinylcyclohexa-2,4-diene-1-carboxylate + Pyruvate (R08166, EC 4.2.99.20). Catalysed by 2-succinyl-6-hydroxy-2,4-cyclohexadiene-1-carboxylate synthase: menH (HAP28_17175).
Step 4: (1R,6R)-6-Hydroxy-2-succinylcyclohexa-2,4-diene-1-carboxylate => 2-Succinylbenzoate. 2-Succinylbenzoate + H2O <=> (1R,6R)-6-Hydroxy-2-succinylcyclohexa-2,4-diene-1-carboxylate (R04031, EC 4.2.1.113). Catalysed by o-succinylbenzoate synthase: menC (HAP28_17165).
Step 5: 2-Succinylbenzoate => 2-Succinylbenzoyl-CoA. ATP + 2-Succinylbenzoate + CoA <=> AMP + Diphosphate + 2-Succinylbenzoyl-CoA (R04030, EC 6.2.1.26). Catalysed by o-succinylbenzoate---CoA ligase: menE (HAP28_17160).
Step 6: 2-Succinylbenzoyl-CoA <=> 1,4-Dihydroxy-2-naphthoyl-CoA. 2-Succinylbenzoyl-CoA <=> 1,4-Dihydroxy-2-naphthoyl-CoA + H2O (R07263, EC 4.1.3.36). Catalysed by naphthoate synthase: menB (HAP28_17170).
Step 7: 1,4-Dihydroxy-2-naphthoyl-CoA => 1,4-Dihydroxy-2-naphthoate. 1,4-Dihydroxy-2-naphthoyl-CoA + H2O <=> 1,4-Dihydroxy-2-naphthoate + CoA (R07262, EC 3.1.2.28). Catalysed by 1,4-dihydroxy-2-naphthoyl-CoA hydrolase: menI (HAP28_11130).
Step 8: 1,4-Dihydroxy-2-naphthoate + all-trans-Polyprenyl diphosphate => Demethylmenaquinol. all-trans-Polyprenyl diphosphate + 1,4-Dihydroxy-2-naphthoate <=> Demethylmenaquinol + Diphosphate + CO2 (R10757, EC 2.5.1.74). Catalysed by 1,4-dihydroxy-2-naphthoate polyprenyltransferase: menA (HAP28_23900).
Step 9: Demethylmenaquinol => Menaquinol. Demethylmenaquinol + S-Adenosyl-L-methionine <=> Menaquinol + S-Adenosyl-L-homocysteine (R09736, EC 2.1.1.163). Catalysed by demethylmenaquinone methyltransferase / 2-methoxy-6-polyprenyl-1,4-benzoquinol methylase: ubiE (HAP28_24695).

[Reaction sequence 2]
Step 1: Chorismate <=> 4-Hydroxybenzoate. 4-Hydroxybenzoate + Pyruvate <=> Chorismate (R01302, EC 4.1.3.40). Catalysed by chorismate lyase: ubiC (HAP28_23195).
Step 2: 4-Hydroxybenzoate + all-trans-Polyprenyl diphosphate => 4-Hydroxy-3-polyprenylbenzoate. all-trans-Polyprenyl diphosphate + 4-Hydroxybenzoate <=> 4-Hydroxy-3-polyprenylbenzoate + Diphosphate (R05000, EC 2.5.1.39). Catalysed by 4-hydroxybenzoate polyprenyltransferase: ubiA (HAP28_23190).
Step 3: 4-Hydroxy-3-polyprenylbenzoate => 2-Polyprenylphenol. 2-Polyprenylphenol + CO2 <=> 4-Hydroxy-3-polyprenylbenzoate (R04985, EC 4.1.1.98). Catalysed by 4-hydroxy-3-polyprenylbenzoate decarboxylase: ubiD (HAP28_24655).
Step 4: 2-Polyprenylphenol => 2-Polyprenyl-6-hydroxyphenol. 2-Polyprenylphenol + NADPH + H+ + Oxygen <=> 2-Polyprenyl-6-hydroxyphenol + NADP+ + H2O (R08768, EC 1.14.13.240). Catalysed by 2-polyprenylphenol 6-hydroxylase: ubiI (HAP28_21220).
Step 5: 2-Polyprenyl-6-hydroxyphenol => 2-Polyprenyl-6-methoxyphenol. 2-Polyprenyl-6-hydroxyphenol + S-Adenosyl-L-methionine <=> 2-Polyprenyl-6-methoxyphenol + S-Adenosyl-L-homocysteine (R08769, EC 2.1.1.222). Catalysed by 2-polyprenyl-6-hydroxyphenyl methylase / 3-demethylubiquinone-9 3-methyltransferase: ubiG (HAP28_17025).
Step 6: 2-Polyprenyl-6-methoxyphenol => 2-Methoxy-6-all-trans-polyprenyl-1,4-benzoquinol. 2-Polyprenyl-6-methoxyphenol + Oxygen <=> 2-Methoxy-6-all-trans-polyprenyl-1,4-benzoquinol + H2O (R12658, EC 1.14.13.-). Catalysed by 2-octaprenyl-6-methoxyphenol hydroxylase: ubiH (HAP28_21225).
Step 7: 2-Methoxy-6-all-trans-polyprenyl-1,4-benzoquinol => 5-Methoxy-2-methyl-3-(all-trans-polyprenyl)benzene-1,4-diol. S-Adenosyl-L-methionine + 2-Methoxy-6-all-trans-polyprenyl-1,4-benzoquinol <=> S-Adenosyl-L-homocysteine + 5-Methoxy-2-methyl-3-(all-trans-polyprenyl)benzene-1,4-diol (R09737, EC 2.1.1.201). Catalysed by demethylmenaquinone methyltransferase / 2-methoxy-6-polyprenyl-1,4-benzoquinol methylase: ubiE.
Step 8: 5-Methoxy-2-methyl-3-(all-trans-polyprenyl)benzene-1,4-diol => 3-Demethylubiquinol. 5-Methoxy-2-methyl-3-(all-trans-polyprenyl)benzene-1,4-diol + Reduced acceptor + Oxygen <=> 3-Demethylubiquinol + Acceptor + H2O (R12067, EC 1.14.99.60). Catalysed by 3-demethoxyubiquinol 3-hydroxylase: ubiF (HAP28_07870).
Step 9: 3-Demethylubiquinol => Ubiquinol. S-Adenosyl-L-methionine + 3-Demethylubiquinol <=> S-Adenosyl-L-homocysteine + Ubiquinol (R12657, EC 2.1.1.64). Catalysed by 2-polyprenyl-6-hydroxyphenyl methylase / 3-demethylubiquinone-9 3-methyltransferase: ubiG.

[Further reactions]
- Phylloquinone => Phylloquinol. Phylloquinone + NADH + H+ <=> Phylloquinol + NAD+ (R03816, EC 1.6.5.2). Catalysed by NAD(P)H dehydrogenase (quinone): wrbA (HAP28_09970).
- Links 2-Polyprenyl-3-methyl-6-methoxy-1,4-benzoquinone and 2-Polyprenyl-3-methyl-5-hydroxy-6-methoxy-1,4-benzoquinone. 2-Polyprenyl-3-methyl-6-methoxy-1,4-benzoquinone + Reduced acceptor + Oxygen <=> 2-Polyprenyl-3-methyl-5-hydroxy-6-methoxy-1,4-benzoquinone + Acceptor + H2O (R08775, EC 1.14.13.-). Catalysed by 3-demethoxyubiquinol 3-hydroxylase: ubiF.
- Menaquinone => Menaquinol. Menaquinone + H+ + NADH <=> Menaquinol + NAD+ (R02964, EC 1.6.5.2). Catalysed by NAD(P)H dehydrogenase (quinone): wrbA.
- 2-Polyprenyl-6-methoxyphenol + Oxygen <=> 2-Polyprenyl-6-methoxy-1,4-benzoquinone + H2O (R08773, EC 1.14.13.-). Catalysed by 2-octaprenyl-6-methoxyphenol hydroxylase: ubiH.
- 2-Polyprenyl-6-methoxy-1,4-benzoquinone + S-Adenosyl-L-methionine <=> 2-Polyprenyl-3-methyl-6-methoxy-1,4-benzoquinone + S-Adenosyl-L-homocysteine (R08774). Catalysed by demethylmenaquinone methyltransferase / 2-methoxy-6-polyprenyl-1,4-benzoquinol methylase: ubiE.

Name of this pathway: Ubiquinone and other terpenoid-quinone biosynthesis - Citrobacter sp. Y3
KEGG pathway ciy00130
Class: Metabolism > Metabolism of cofactors and vitamins

[Modules complete in this genome]
- Menaquinone biosynthesis, chorismate (+ polyprenyl-PP) => menaquinol (M00116)
- Ubiquinone biosynthesis, prokaryotes, chorismate (+ polyprenyl-PP) => ubiquinol (M00117)
